One subsystem of T_maritima_iLJ478 (ankueken/network_reduction_by_balanced_complexes), a genome-scale metabolic model of an organism or community that the file does not name: 13 reactions.
The model file names no subsystems; reactions are grouped by the subsystem or pathway that their identifiers have in BiGG, VMH, KEGG or MetaCyc, so a group may be only a fragment of its pathway.

reaction | equation | compartment | EC | gene rule | PMID
Imidazole-glycerol-3-phosphate synthase | L-Glutamine + 5-[(5-phospho-1-deoxyribulos-1-ylamino)methylideneamino]-1-(5-phosphoribosyl)imidazole-4-carboxamide → L-Glutamate + H+ + D-erythro-1-(Imidazol-4-yl)glycerol 3-phosphate + 5-Amino-1-(5-Phospho-D-ribosyl)imidazole-4-carboxamide | cytosol | 2.4.2.-, 4.1.3.-, 4.3.2. | - | -
Imidazoleglycerol-phosphate dehydratase | D-erythro-1-(Imidazol-4-yl)glycerol 3-phosphate → H2O + 3-(Imidazol-4-yl)-2-oxopropyl phosphate | cytosol | 4.2.1.19 | - | -
Histidinol-phosphate transaminase | L-Glutamate + 3-(Imidazol-4-yl)-2-oxopropyl phosphate → L-Histidinol phosphate + 2-Oxoglutarate | cytosol | 2.6.1.9 | - | -
Histidinol-phosphate transaminase | L-Histidinol phosphate + 2-Oxoglutarate → L-Glutamate + 3-(Imidazol-4-yl)-2-oxopropyl phosphate | cytosol | 2.6.1.9 | - | -
Formimidoyltransferase cyclodeaminase | 5-Formiminotetrahydrofolate + L-Glutamate → H+ + N-Formimidoyl-L-glutamate + 5,6,7,8-Tetrahydrofolate | cytosol | 2.1.2.5, 4.3.1.4 | - | -
Formimidoyltransferase cyclodeaminase | H+ + N-Formimidoyl-L-glutamate + 5,6,7,8-Tetrahydrofolate → 5-Formiminotetrahydrofolate + L-Glutamate | cytosol | 2.1.2.5, 4.3.1.4 | - | -
Histidinol-phosphatase | H2O + L-Histidinol phosphate → L-Histidinol + Phosphate | cytosol | 3.1.3.15 | - | -
Histidinol dehydrogenase | H2O + L-Histidinol + 2 NAD+ → 3 H+ + L-Histidine + 2 NADH | cytosol | 1.1.1.23 | - | -
ATP phosphoribosyltransferase | ATP C10H12N5O13P3 + 5-Phospho-alpha-D-ribose 1-diphosphate → Diphosphate + 1-(5-Phosphoribosyl)-ATP | cytosol | 2.4.2.17 | - | -
Phosphoribosyl-ATP pyrophosphatase | H2O + 1-(5-Phosphoribosyl)-ATP → H+ + Diphosphate + 1-(5-Phosphoribosyl)-AMP | cytosol | 3.6.1.31 | - | -
ATP phosphoribosyltransferase | Diphosphate + 1-(5-Phosphoribosyl)-ATP → ATP C10H12N5O13P3 + 5-Phospho-alpha-D-ribose 1-diphosphate | cytosol | 2.4.2.17 | - | -
Phosphoribosylpyrophosphate synthetase | H+ + AMP C10H12N5O7P + 5-Phospho-alpha-D-ribose 1-diphosphate → ATP C10H12N5O13P3 + Alpha-D-Ribose 5-phosphate | cytosol | 2.7.6.1 | - | -
Phosphoribosylpyrophosphate synthetase | ATP C10H12N5O13P3 + Alpha-D-Ribose 5-phosphate → H+ + AMP C10H12N5O7P + 5-Phospho-alpha-D-ribose 1-diphosphate | cytosol | 2.7.6.1 | - | -

Subsystem: Histidine metabolism